Cardiolipin Biosynthesis CL(13:0/15:0/i-21:0/i-21:0) (SMP0194967)

Organism: Homo sapiens
Category: Metabolite Pathway / Metabolic

Description:
Cardiolipin (CL) is an important component of the inner mitochondrial membrane where it constitutes about 20% of the total lipid composition. It is essential for the optimal function of numerous enzymes that are involved in mitochondrial energy metabolism (Wikipedia). Cardiolipin biosynthesis occurs mainly in the mitochondria, but there also exists an alternative synthesis route for CDP-diacylglycerol that takes place in the endoplasmic reticulum. This second route may supplement this pathway. All membrane-localized enzymes are coloured dark green in the image. First, dihydroxyacetone phosphate (or glycerone phosphate) from glycolysis is used by the cytosolic enzyme glycerol-3-phosphate dehydrogenase [NAD(+)] to synthesize sn-glycerol 3-phosphate. Second, the mitochondrial outer membrane enzyme glycerol-3-phosphate acyltransferase esterifies an acyl-group to the sn-1 position of sn-glycerol 3-phosphate to form 1-acyl-sn-glycerol 3-phosphate (lysophosphatidic acid or LPA). Third, the enzyme 1-acyl-sn-glycerol-3-phosphate acyltransferase converts LPA into phosphatidic acid (PA or 1,2-diacyl-sn-glycerol 3-phosphate) by esterifying an acyl-group to the sn-2 position of the glycerol backbone. PA is then transferred to the inner mitochondrial membrane to continue cardiolipin synthesis. Fourth, magnesium-dependent phosphatidate cytidylyltransferase catalyzes the conversion of PA into CDP-diacylglycerol. Fifth, CDP-diacylglycerol--glycerol-3-phosphate 3-phosphatidyltransferase synthesizes phosphatidylglycerophosphate (PGP). Sixth, phosphatidylglycerophosphatase and protein-tyrosine phosphatase dephosphorylates PGP to form phosphatidylglycerol (PG). Last, cardiolipin synthase catalyzes the synthesis of cardiolipin by transferring a phosphatidyl group from a second CDP-diacylglycerol to PG. It requires a divalent metal cation cofactor.

Reactions among these elements:
1. Dihydroxyacetone phosphate + NADH => Glycerol 3-phosphate + NAD; catalysed by Glycerol-3-phosphate dehydrogenase [NAD(+)], cytoplasmic (GPD1)

Proteins:
Glycerol-3-phosphate dehydrogenase [NAD(+)], cytoplasmic (GPD1, P21695); 1-Acyl-sn-glycerol-3-phosphate acyltransferase epsilon (AGPAT5, Q9NUQ2); Phosphatidate cytidylyltransferase 2 (CDS2, O95674); CDP-diacylglycerol--glycerol-3-phosphate 3-phosphatidyltransferase, mitochondrial (PGS1, Q32NB8); Phosphatidylglycerophosphatase and protein-tyrosine phosphatase 1 (PTPMT1, Q8WUK0); Cardiolipin synthase (CRLS1, Q9UJA2); Glycerol-3-phosphate acyltransferase

Genes in the diagram:
GPAM

Metabolites:
CDP-DG(i-21:0/i-21:0); Coenzyme A; Cytidine monophosphate; Cytidine triphosphate; Dihydroxyacetone phosphate; Glycerol 3-phosphate; Hydrogen Ion; NAD; NADH; Pentadecanoyl-CoA; PG(16:0/16:0); Phosphate; Pyrophosphate; Tridecanoyl-CoA; Water

References:
PMID 16678169, PMID 21173190, PMID 22409430, PMID 18238778, PMID 16460752, PMID 24549054, PMID 7772607, PMID 14702039, PMID 17974005